# Metabolic pathways - Paenibacillus sp. S02 (part 1 of 6)
KEGG pathway pasz01100
Organism: Paenibacillus sp. S02 (Prokaryotes > Bacteria > Bacilli > Paenibacillus)
Derived from the reference map by orthology, which does not show that the pathway is active here.
Only part of this genome's gene assignments is listed here.
Class: Pathway map

[Fatty acid biosynthesis, elongation (module M00083, complete in this genome)]
1) Acetyl-[acyl-carrier protein] + Malonyl-[acyl-carrier protein] <=> Acetoacetyl-[acp]. Acetyl-[acyl-carrier protein] + Malonyl-[acyl-carrier protein] <=> Acetoacetyl-[acp] + CO2 + Acyl-carrier protein (R04355, EC 2.3.1.179). Catalysed by 3-oxoacyl-[acyl-carrier-protein] synthase II: fabF_1 (KAI36_00081), fabF_2 (KAI36_01876), fabF_3 (KAI36_01993).
2) Acetoacetyl-[acp] <=> (3R)-3-Hydroxybutanoyl-[acyl-carrier protein]. Reaction R04533.
3) (3R)-3-Hydroxybutanoyl-[acyl-carrier protein] <=> But-2-enoyl-[acyl-carrier protein]. Reaction R04428.
4) But-2-enoyl-[acyl-carrier protein] <=> Butyryl-[acp]. Butyryl-[acp] + NAD+ <=> But-2-enoyl-[acyl-carrier protein] + NADH + H+ (R04429, EC 1.3.1.9). Catalysed by enoyl-[acyl-carrier protein] reductase I: fabI (KAI36_00077). Alternatively: Butyryl-[acp] + NADP+ <=> But-2-enoyl-[acyl-carrier protein] + NADPH + H+ (R04430, EC 1.3.1.10). Catalysed by enoyl-[acyl-carrier protein] reductase I: fabI.
5) Butyryl-[acp] + Malonyl-[acyl-carrier protein] <=> 3-Oxohexanoyl-[acp]. Butyryl-[acp] + Malonyl-[acyl-carrier protein] <=> 3-Oxohexanoyl-[acp] + CO2 + Acyl-carrier protein (R04952, EC 2.3.1.179). Catalysed by 3-oxoacyl-[acyl-carrier-protein] synthase II: fabF_1, fabF_2, fabF_3.
6) 3-Oxohexanoyl-[acp] <=> (3R)-3-Hydroxyhexanoyl-[acyl-carrier protein]. Reaction R04953.
7) (3R)-3-Hydroxyhexanoyl-[acyl-carrier protein] <=> trans-Hex-2-enoyl-[acp]. Reaction R04954.
8) trans-Hex-2-enoyl-[acp] <=> Hexanoyl-[acp]. Hexanoyl-[acp] + NAD+ <=> trans-Hex-2-enoyl-[acp] + NADH + H+ (R04955, EC 1.3.1.9). Catalysed by enoyl-[acyl-carrier protein] reductase I: fabI. Alternatively: Hexanoyl-[acp] + NADP+ <=> trans-Hex-2-enoyl-[acp] + NADPH + H+ (R04956, EC 1.3.1.10). Catalysed by enoyl-[acyl-carrier protein] reductase I: fabI.
9) Hexanoyl-[acp] + Malonyl-[acyl-carrier protein] <=> 3-Oxooctanoyl-[acp]. Hexanoyl-[acp] + Malonyl-[acyl-carrier protein] <=> 3-Oxooctanoyl-[acp] + CO2 + Acyl-carrier protein (R04957, EC 2.3.1.179). Catalysed by 3-oxoacyl-[acyl-carrier-protein] synthase II: fabF_1, fabF_2, fabF_3.
10) 3-Oxooctanoyl-[acp] <=> (3R)-3-Hydroxyoctanoyl-[acyl-carrier protein]. Reaction R04536.
11) (3R)-3-Hydroxyoctanoyl-[acyl-carrier protein] <=> trans-Oct-2-enoyl-[acp]. Reaction R04537.
12) trans-Oct-2-enoyl-[acp] <=> Octanoyl-[acp]. Octanoyl-[acp] + NAD+ <=> trans-Oct-2-enoyl-[acp] + NADH + H+ (R04958, EC 1.3.1.9). Catalysed by enoyl-[acyl-carrier protein] reductase I: fabI. Alternatively: Octanoyl-[acp] + NADP+ <=> trans-Oct-2-enoyl-[acp] + NADPH + H+ (R04959, EC 1.3.1.10). Catalysed by enoyl-[acyl-carrier protein] reductase I: fabI.
13) Octanoyl-[acp] + Malonyl-[acyl-carrier protein] <=> 3-Oxodecanoyl-[acp]. Octanoyl-[acp] + Malonyl-[acyl-carrier protein] <=> 3-Oxodecanoyl-[acp] + CO2 + Acyl-carrier protein (R04960, EC 2.3.1.179). Catalysed by 3-oxoacyl-[acyl-carrier-protein] synthase II: fabF_1, fabF_2, fabF_3.
14) 3-Oxodecanoyl-[acp] <=> (3R)-3-Hydroxydecanoyl-[acyl-carrier protein]. Reaction R04534.
15) (3R)-3-Hydroxydecanoyl-[acyl-carrier protein] <=> trans-Dec-2-enoyl-[acp]. Reaction R04535.
16) trans-Dec-2-enoyl-[acp] <=> Decanoyl-[acp]. Decanoyl-[acp] + NAD+ <=> trans-Dec-2-enoyl-[acp] + NADH + H+ (R04961, EC 1.3.1.9). Catalysed by enoyl-[acyl-carrier protein] reductase I: fabI. Alternatively: Decanoyl-[acp] + NADP+ <=> trans-Dec-2-enoyl-[acp] + NADPH + H+ (R04962, EC 1.3.1.10). Catalysed by enoyl-[acyl-carrier protein] reductase I: fabI.
17) Decanoyl-[acp] + Malonyl-[acyl-carrier protein] <=> 3-Oxododecanoyl-[acp]. Decanoyl-[acp] + Malonyl-[acyl-carrier protein] <=> 3-Oxododecanoyl-[acp] + CO2 + Acyl-carrier protein (R04963, EC 2.3.1.179). Catalysed by 3-oxoacyl-[acyl-carrier-protein] synthase II: fabF_1, fabF_2, fabF_3.
18) 3-Oxododecanoyl-[acp] <=> (3R)-3-Hydroxydodecanoyl-[acyl-carrier protein]. Reaction R04964.
19) (3R)-3-Hydroxydodecanoyl-[acyl-carrier protein] <=> trans-Dodec-2-enoyl-[acp]. Reaction R04965.
20) trans-Dodec-2-enoyl-[acp] <=> Dodecanoyl-[acyl-carrier protein]. Dodecanoyl-[acyl-carrier protein] + NAD+ <=> trans-Dodec-2-enoyl-[acp] + NADH + H+ (R04724, EC 1.3.1.9). Catalysed by enoyl-[acyl-carrier protein] reductase I: fabI. Alternatively: Dodecanoyl-[acyl-carrier protein] + NADP+ <=> trans-Dodec-2-enoyl-[acp] + NADPH + H+ (R04725, EC 1.3.1.10). Catalysed by enoyl-[acyl-carrier protein] reductase I: fabI.
21) Dodecanoyl-[acyl-carrier protein] + Malonyl-[acyl-carrier protein] <=> 3-Oxotetradecanoyl-[acp]. Dodecanoyl-[acyl-carrier protein] + Malonyl-[acyl-carrier protein] <=> 3-Oxotetradecanoyl-[acp] + CO2 + Acyl-carrier protein (R04726, EC 2.3.1.179). Catalysed by 3-oxoacyl-[acyl-carrier-protein] synthase II: fabF_1, fabF_2, fabF_3.
22) 3-Oxotetradecanoyl-[acp] <=> (3R)-3-Hydroxytetradecanoyl-[acyl-carrier protein]. Reaction R04566.
23) (3R)-3-Hydroxytetradecanoyl-[acyl-carrier protein] <=> trans-Tetradec-2-enoyl-[acp]. Reaction R04568.
24) trans-Tetradec-2-enoyl-[acp] <=> Tetradecanoyl-[acp]. Tetradecanoyl-[acp] + NAD+ <=> trans-Tetradec-2-enoyl-[acp] + NADH + H+ (R04966, EC 1.3.1.9). Catalysed by enoyl-[acyl-carrier protein] reductase I: fabI. Alternatively: Tetradecanoyl-[acp] + NADP+ <=> trans-Tetradec-2-enoyl-[acp] + NADPH + H+ (R04967, EC 1.3.1.10). Catalysed by enoyl-[acyl-carrier protein] reductase I: fabI.
25) Tetradecanoyl-[acp] + Malonyl-[acyl-carrier protein] <=> 3-Oxohexadecanoyl-[acp]. Tetradecanoyl-[acp] + Malonyl-[acyl-carrier protein] <=> 3-Oxohexadecanoyl-[acp] + CO2 + Acyl-carrier protein (R04968, EC 2.3.1.179). Catalysed by 3-oxoacyl-[acyl-carrier-protein] synthase II: fabF_1, fabF_2, fabF_3.
26) 3-Oxohexadecanoyl-[acp] <=> (3R)-3-Hydroxypalmitoyl-[acyl-carrier protein]. Reaction R04543.
27) (3R)-3-Hydroxypalmitoyl-[acyl-carrier protein] <=> trans-Hexadec-2-enoyl-[acp]. Reaction R04544.
28) trans-Hexadec-2-enoyl-[acp] <=> Hexadecanoyl-[acp]. Hexadecanoyl-[acp] + NAD+ <=> trans-Hexadec-2-enoyl-[acp] + NADH + H+ (R04969, EC 1.3.1.9). Catalysed by enoyl-[acyl-carrier protein] reductase I: fabI. Alternatively: Hexadecanoyl-[acp] + NADP+ <=> trans-Hexadec-2-enoyl-[acp] + NADPH + H+ (R04970, EC 1.3.1.10). Catalysed by enoyl-[acyl-carrier protein] reductase I: fabI.

[Glycolysis (Embden-Meyerhof pathway), glucose => pyruvate (module M00001, complete in this genome)]
1) alpha-D-Glucose <=> alpha-D-Glucose 6-phosphate. ATP + alpha-D-Glucose <=> ADP + alpha-D-Glucose 6-phosphate (R01786, EC 2.7.1.2). Catalysed by glucokinase: glcK_1 (KAI36_00183), glcK_2 (KAI36_00355), glcK_3 (KAI36_01912).
2) alpha-D-Glucose 6-phosphate <=> D-Fructose 6-phosphate (R13199, EC 5.3.1.9). Catalysed by glucose-6-phosphate isomerase: pgi (KAI36_01369).
3) D-Fructose 6-phosphate <=> D-Fructose 1,6-bisphosphate. ATP + D-Fructose 6-phosphate <=> ADP + D-Fructose 1,6-bisphosphate (R00756, EC 2.7.1.11). Catalysed by 6-phosphofructokinase 1: pfkA (KAI36_01826).
4) D-Fructose 1,6-bisphosphate <=> Glycerone phosphate + D-Glyceraldehyde 3-phosphate (R01068, EC 4.1.2.13). Catalysed by fructose-bisphosphate aldolase, class II: fba (KAI36_00141).
5) Glycerone phosphate <=> D-Glyceraldehyde 3-phosphate. D-Glyceraldehyde 3-phosphate <=> Glycerone phosphate (R01015, EC 5.3.1.1). Catalysed by triosephosphate isomerase (TIM): tpiA (KAI36_00195).
6) D-Glyceraldehyde 3-phosphate <=> 3-Phospho-D-glyceroyl phosphate. D-Glyceraldehyde 3-phosphate + Orthophosphate + NAD+ <=> 3-Phospho-D-glyceroyl phosphate + NADH + H+ (R01061, EC 1.2.1.12). Catalysed by glyceraldehyde 3-phosphate dehydrogenase (phosphorylating): gap (KAI36_00193).
7) 3-Phospho-D-glyceroyl phosphate <=> 3-Phospho-D-glycerate. ATP + 3-Phospho-D-glycerate <=> ADP + 3-Phospho-D-glyceroyl phosphate (R01512, EC 2.7.2.3). Catalysed by phosphoglycerate kinase: pgk (KAI36_00194).
8) 3-Phospho-D-glycerate <=> 2-Phospho-D-glycerate. 2-Phospho-D-glycerate <=> 3-Phospho-D-glycerate (R01518, EC 5.4.2.12). Catalysed by 2,3-bisphosphoglycerate-independent phosphoglycerate mutase: gpmI (KAI36_00196).
9) 2-Phospho-D-glycerate <=> Phosphoenolpyruvate. 2-Phospho-D-glycerate <=> Phosphoenolpyruvate + H2O (R00658, EC 4.2.1.11). Catalysed by enolase 1/2/3: eno (KAI36_00197).
10) Phosphoenolpyruvate <=> Pyruvate. ATP + Pyruvate <=> ADP + Phosphoenolpyruvate (R00200, EC 2.7.1.40). Catalysed by pyruvate kinase: pyk_1 (KAI36_00295), pyk_2 (KAI36_01687).

[Methionine biosynthesis, aspartate => homoserine => methionine (module M00017, complete in this genome)]
1) L-Aspartate <=> 4-Phospho-L-aspartate. ATP + L-Aspartate <=> ADP + 4-Phospho-L-aspartate (R00480, EC 2.7.2.4). Catalysed by aspartate kinase: lysC_1 (KAI36_02086), lysC_2 (KAI36_03208).
2) 4-Phospho-L-aspartate <=> L-Aspartate 4-semialdehyde. L-Aspartate 4-semialdehyde + Orthophosphate + NADP+ <=> 4-Phospho-L-aspartate + NADPH + H+ (R02291, EC 1.2.1.11). Catalysed by aspartate-semialdehyde dehydrogenase: asd (KAI36_02085).
3) L-Aspartate 4-semialdehyde <=> L-Homoserine. L-Homoserine + NAD+ <=> L-Aspartate 4-semialdehyde + NADH + H+ (R01773, EC 1.1.1.3). Catalysed by homoserine dehydrogenase: hom (KAI36_04081). Alternatively: L-Homoserine + NADP+ <=> L-Aspartate 4-semialdehyde + NADPH + H+ (R01775, EC 1.1.1.3). Catalysed by homoserine dehydrogenase: hom.
4) L-Homoserine <=> O-Succinyl-L-homoserine. Succinyl-CoA + L-Homoserine <=> CoA + O-Succinyl-L-homoserine (R01777, EC 2.3.1.46). Catalysed by homoserine O-succinyltransferase/O-acetyltransferase: metAA (KAI36_01509).
5) O-Succinyl-L-homoserine <=> L-Cystathionine. O-Succinyl-L-homoserine + L-Cysteine <=> L-Cystathionine + Succinate (R03260, EC 2.5.1.48). Catalysed by cystathionine gamma-synthase: metI_4 (KAI36_01510).
6) From the product of step 3: L-Homoserine <=> O-Phospho-L-homoserine. ATP + L-Homoserine <=> ADP + O-Phospho-L-homoserine (R01771, EC 2.7.1.39). Catalysed by homoserine kinase: thrB_2 (KAI36_04080).
7) O-Phospho-L-homoserine <=> L-Cystathionine. Reaction R13363.
8) L-Cystathionine <=> L-Homocysteine. L-Cystathionine + H2O <=> L-Homocysteine + Ammonia + Pyruvate (R01286, EC 4.4.1.13). Catalysed by cysteine-S-conjugate beta-lyase: metC (KAI36_01511); cysteine-S-conjugate beta-lyase: patB_1 (KAI36_00597), patB_2 (KAI36_01588).
9) L-Homocysteine <=> L-Methionine. 5-Methyltetrahydrofolate + L-Homocysteine <=> Tetrahydrofolate + L-Methionine (R00946, EC 2.1.1.13). Catalysed by 5-methyltetrahydrofolate--homocysteine methyltransferase: metH (KAI36_02918). Alternatively: 5-Methyltetrahydropteroyltri-L-glutamate + L-Homocysteine <=> Tetrahydropteroyltri-L-glutamate + L-Methionine (R04405, EC 2.1.1.14). Catalysed by 5-methyltetrahydropteroyltriglutamate--homocysteine methyltransferase: metE_2 (KAI36_05042).

[De novo purine biosynthesis, PRPP + glutamine => IMP (module M00048, complete in this genome)]
1) 5-Phospho-alpha-D-ribose 1-diphosphate + L-Glutamine <=> 5-Phosphoribosylamine. 5-Phosphoribosylamine + Diphosphate + L-Glutamate <=> L-Glutamine + 5-Phospho-alpha-D-ribose 1-diphosphate + H2O (R01072, EC 2.4.2.14). Catalysed by amidophosphoribosyltransferase: purF (KAI36_00803).
2) 5-Phosphoribosylamine <=> 5'-Phosphoribosylglycinamide. Reaction R04144.
3) 5'-Phosphoribosylglycinamide <=> 5'-Phosphoribosyl-N-formylglycinamide. 10-Formyltetrahydrofolate + 5'-Phosphoribosylglycinamide <=> Tetrahydrofolate + 5'-Phosphoribosyl-N-formylglycinamide (R04325, EC 2.1.2.2). Catalysed by phosphoribosylglycinamide formyltransferase 1: purN (KAI36_00805).
4) 5'-Phosphoribosyl-N-formylglycinamide <=> 2-(Formamido)-N1-(5'-phosphoribosyl)acetamidine. ATP + 5'-Phosphoribosyl-N-formylglycinamide + L-Glutamine + H2O <=> ADP + Orthophosphate + 2-(Formamido)-N1-(5'-phosphoribosyl)acetamidine + L-Glutamate (R04463, EC 6.3.5.3). Catalysed by phosphoribosylformylglycinamidine synthase subunit PurS: purS (KAI36_00800); phosphoribosylformylglycinamidine synthase subunit PurQ / glutaminase: purQ (KAI36_00801); phosphoribosylformylglycinamidine synthase subunit PurL: purL (KAI36_00802).
5) 2-(Formamido)-N1-(5'-phosphoribosyl)acetamidine <=> Aminoimidazole ribotide. ATP + 2-(Formamido)-N1-(5'-phosphoribosyl)acetamidine <=> ADP + Orthophosphate + Aminoimidazole ribotide (R04208, EC 6.3.3.1). Catalysed by phosphoribosylformylglycinamidine cyclo-ligase: purM (KAI36_00804).
6) Aminoimidazole ribotide <=> 5-Carboxyamino-1-(5-phospho-D-ribosyl)imidazole. ATP + Aminoimidazole ribotide + HCO3- <=> ADP + Orthophosphate + 5-Carboxyamino-1-(5-phospho-D-ribosyl)imidazole (R07404, EC 6.3.4.18). Catalysed by 5-(carboxyamino)imidazole ribonucleotide synthase: purK (KAI36_00797).
7) 5-Carboxyamino-1-(5-phospho-D-ribosyl)imidazole <=> 1-(5-Phospho-D-ribosyl)-5-amino-4-imidazolecarboxylate. Reaction R07405.
8) 1-(5-Phospho-D-ribosyl)-5-amino-4-imidazolecarboxylate <=> 1-(5'-Phosphoribosyl)-5-amino-4-(N-succinocarboxamide)-imidazole. ATP + 1-(5-Phospho-D-ribosyl)-5-amino-4-imidazolecarboxylate + L-Aspartate <=> ADP + Orthophosphate + 1-(5'-Phosphoribosyl)-5-amino-4-(N-succinocarboxamide)-imidazole (R04591, EC 6.3.2.6). Catalysed by phosphoribosylaminoimidazole-succinocarboxamide synthase: purC (KAI36_00799).
9) 1-(5'-Phosphoribosyl)-5-amino-4-(N-succinocarboxamide)-imidazole <=> 1-(5'-Phosphoribosyl)-5-amino-4-imidazolecarboxamide. 1-(5'-Phosphoribosyl)-5-amino-4-(N-succinocarboxamide)-imidazole <=> Fumarate + 1-(5'-Phosphoribosyl)-5-amino-4-imidazolecarboxamide (R04559, EC 4.3.2.2). Catalysed by adenylosuccinate lyase: purB (KAI36_00798).
10) 1-(5'-Phosphoribosyl)-5-amino-4-imidazolecarboxamide <=> 1-(5'-Phosphoribosyl)-5-formamido-4-imidazolecarboxamide. 10-Formyltetrahydrofolate + 1-(5'-Phosphoribosyl)-5-amino-4-imidazolecarboxamide <=> Tetrahydrofolate + 1-(5'-Phosphoribosyl)-5-formamido-4-imidazolecarboxamide (R04560, EC 2.1.2.3). Catalysed by phosphoribosylaminoimidazolecarboxamide formyltransferase / IMP cyclohydrolase: purH (KAI36_00806).
11) 1-(5'-Phosphoribosyl)-5-formamido-4-imidazolecarboxamide <=> IMP. IMP + H2O <=> 1-(5'-Phosphoribosyl)-5-formamido-4-imidazolecarboxamide (R01127, EC 3.5.4.10). Catalysed by phosphoribosylaminoimidazolecarboxamide formyltransferase / IMP cyclohydrolase: purH.

[Histidine biosynthesis, PRPP => histidine (module M00026, complete in this genome)]
1) 5-Phospho-alpha-D-ribose 1-diphosphate <=> 1-(5-Phospho-D-ribosyl)-ATP. 1-(5-Phospho-D-ribosyl)-ATP + Diphosphate <=> ATP + 5-Phospho-alpha-D-ribose 1-diphosphate (R01071, EC 2.4.2.17). Catalysed by ATP phosphoribosyltransferase: hisG (KAI36_00173); ATP phosphoribosyltransferase regulatory subunit: hisZ (KAI36_00172).
2) 1-(5-Phospho-D-ribosyl)-ATP <=> Phosphoribosyl-AMP. 1-(5-Phospho-D-ribosyl)-ATP + H2O <=> Phosphoribosyl-AMP + Diphosphate (R04035, EC 3.6.1.31). Catalysed by phosphoribosyl-AMP cyclohydrolase / phosphoribosyl-ATP pyrophosphohydrolase: hisI (KAI36_00179).
3) Phosphoribosyl-AMP <=> 5-(5-Phospho-D-ribosylaminoformimino)-1-(5-phosphoribosyl)-imidazole-4-carboxamide. Phosphoribosyl-AMP + H2O <=> 5-(5-Phospho-D-ribosylaminoformimino)-1-(5-phosphoribosyl)-imidazole-4-carboxamide (R04037, EC 3.5.4.19). Catalysed by phosphoribosyl-AMP cyclohydrolase / phosphoribosyl-ATP pyrophosphohydrolase: hisI.
4) 5-(5-Phospho-D-ribosylaminoformimino)-1-(5-phosphoribosyl)-imidazole-4-carboxamide <=> N-(5'-Phospho-D-1'-ribulosylformimino)-5-amino-1-(5''-phospho-D-ribosyl)-4-imidazolecarboxamide. Reaction R04640.
5) N-(5'-Phospho-D-1'-ribulosylformimino)-5-amino-1-(5''-phospho-D-ribosyl)-4-imidazolecarboxamide <=> D-erythro-1-(Imidazol-4-yl)glycerol 3-phosphate. N-(5'-Phospho-D-1'-ribulosylformimino)-5-amino-1-(5''-phospho-D-ribosyl)-4-imidazolecarboxamide + L-Glutamine <=> D-erythro-1-(Imidazol-4-yl)glycerol 3-phosphate + 1-(5'-Phosphoribosyl)-5-amino-4-imidazolecarboxamide + L-Glutamate (R04558, EC 4.3.2.10). Catalysed by imidazole glycerol-phosphate synthase subunit HisF: hisF (KAI36_00178); imidazole glycerol-phosphate synthase subunit HisH: hisH (KAI36_00176).
6) D-erythro-1-(Imidazol-4-yl)glycerol 3-phosphate <=> 3-(Imidazol-4-yl)-2-oxopropyl phosphate. Reaction R03457.
7) 3-(Imidazol-4-yl)-2-oxopropyl phosphate <=> L-Histidinol phosphate. L-Histidinol phosphate + 2-Oxoglutarate <=> 3-(Imidazol-4-yl)-2-oxopropyl phosphate + L-Glutamate (R03243, EC 2.6.1.9). Catalysed by histidinol-phosphate aminotransferase: hisC_4 (KAI36_03085).
8) L-Histidinol phosphate <=> L-Histidinol. L-Histidinol phosphate + H2O <=> L-Histidinol + Orthophosphate (R03013, EC 3.1.3.15). Catalysed by histidinol-phosphatase (PHP family): hisK_1 (KAI36_00180), hisK_2 (KAI36_04292).
9) L-Histidinol <=> L-Histidinal. L-Histidinol + NAD+ <=> L-Histidinal + NADH + H+ (R03012, EC 1.1.1.23). Catalysed by histidinol dehydrogenase: hisD (KAI36_00174).
10) L-Histidinal <=> L-Histidine. L-Histidinal + H2O + NAD+ <=> L-Histidine + NADH + H+ (R01163, EC 1.1.1.23). Catalysed by histidinol dehydrogenase: hisD.

[Heme biosynthesis, plants and bacteria, glutamate => heme (module M00121, complete in this genome)]
1) L-Glutamate <=> L-Glutamyl-tRNA(Glu). tRNA(Glu) + L-Glutamate + ATP <=> L-Glutamyl-tRNA(Glu) + Diphosphate + AMP (R05578, EC 6.1.1.17, 6.1.1.24). Catalysed by glutamyl-tRNA synthetase: gltX1 (KAI36_02157); nondiscriminating glutamyl-tRNA synthetase: gltX (KAI36_04775).
2) L-Glutamyl-tRNA(Glu) <=> (S)-4-Amino-5-oxopentanoate. L-Glutamyl-tRNA(Glu) + NADPH + H+ <=> (S)-4-Amino-5-oxopentanoate + tRNA(Glu) + NADP+ (R04109, EC 1.2.1.70). Catalysed by glutamyl-tRNA reductase: hemA (KAI36_04111).
3) (S)-4-Amino-5-oxopentanoate <=> 5-Aminolevulinate. Reaction R02272.
4) 5-Aminolevulinate <=> Porphobilinogen. 2 5-Aminolevulinate <=> Porphobilinogen + 2 H2O (R00036, EC 4.2.1.24). Catalysed by porphobilinogen synthase: hemB (KAI36_04106).
5) Porphobilinogen <=> Hydroxymethylbilane. 4 Porphobilinogen + H2O <=> Hydroxymethylbilane + 4 Ammonia (R00084, EC 2.5.1.61). Catalysed by hydroxymethylbilane synthase: hemC (KAI36_04108).
6) Hydroxymethylbilane <=> Uroporphyrinogen III. Hydroxymethylbilane <=> Uroporphyrinogen III + H2O (R03165, EC 4.2.1.75). Catalysed by uroporphyrinogen III methyltransferase / synthase: cysG (KAI36_04107).
7) Uroporphyrinogen III <=> Coproporphyrinogen III. Uroporphyrinogen III <=> Coproporphyrinogen III + 4 CO2 (R03197, EC 4.1.1.37). Catalysed by uroporphyrinogen decarboxylase: hemE (KAI36_01807).
8) Coproporphyrinogen III <=> Protoporphyrinogen IX. Reaction R03220 or R06895.
9) Protoporphyrinogen IX <=> Protoporphyrin. Protoporphyrinogen IX + 3 Oxygen <=> Protoporphyrin + 3 Hydrogen peroxide (R03222, EC 1.3.3.4). Catalysed by protoporphyrinogen/coproporphyrinogen III oxidase: hemY_1 (KAI36_01809), hemY_2 (KAI36_03814).
10) Protoporphyrin <=> Heme. Protoporphyrin + Fe2+ <=> Heme + 2 H+ (R00310, EC 4.98.1.1). Catalysed by protoporphyrin/coproporphyrin ferrochelatase: hemH (KAI36_01808).

[Lysine biosynthesis, acetyl-DAP pathway, aspartate => lysine (module M00525, complete in this genome)]
1) L-Aspartate <=> 4-Phospho-L-aspartate. Reaction R00480 (lysC_1, lysC_2), as in step 1 of module M00017.
2) 4-Phospho-L-aspartate <=> L-Aspartate 4-semialdehyde. Reaction R02291 (asd), as in step 2 of module M00017.
3) L-Aspartate 4-semialdehyde <=> (2S,4S)-4-Hydroxy-2,3,4,5-tetrahydrodipicolinate. Reaction R10147.
4) (2S,4S)-4-Hydroxy-2,3,4,5-tetrahydrodipicolinate <=> 2,3,4,5-Tetrahydrodipicolinate. 2,3,4,5-Tetrahydrodipicolinate + NAD+ + H2O <=> (2S,4S)-4-Hydroxy-2,3,4,5-tetrahydrodipicolinate + NADH + H+ (R04198, EC 1.17.1.8). Catalysed by 4-hydroxy-tetrahydrodipicolinate reductase: dapB (KAI36_03070). Alternatively: 2,3,4,5-Tetrahydrodipicolinate + NADP+ + H2O <=> (2S,4S)-4-Hydroxy-2,3,4,5-tetrahydrodipicolinate + NADPH + H+ (R04199, EC 1.17.1.8). Catalysed by 4-hydroxy-tetrahydrodipicolinate reductase: dapB.
5) 2,3,4,5-Tetrahydrodipicolinate <=> N-Acetyl-L-2-amino-6-oxopimelate. 2,3,4,5-Tetrahydrodipicolinate + Acetyl-CoA + H2O <=> N-Acetyl-L-2-amino-6-oxopimelate + CoA (R04364, EC 2.3.1.89). Catalysed by tetrahydrodipicolinate N-acetyltransferase: dapH_2 (KAI36_03719).
6) N-Acetyl-L-2-amino-6-oxopimelate <=> N6-Acetyl-LL-2,6-diaminoheptanedioate. N6-Acetyl-LL-2,6-diaminoheptanedioate + 2-Oxoglutarate <=> N-Acetyl-L-2-amino-6-oxopimelate + L-Glutamate (R04467, EC 2.6.1.-). Catalysed by aminotransferase: dapX_4 (KAI36_03712).
7) N6-Acetyl-LL-2,6-diaminoheptanedioate <=> LL-2,6-Diaminoheptanedioate. Reaction R02733.
8) LL-2,6-Diaminoheptanedioate <=> meso-2,6-Diaminoheptanedioate (R02735, EC 5.1.1.7). Catalysed by diaminopimelate epimerase: dapF (KAI36_03275).
9) meso-2,6-Diaminoheptanedioate <=> L-Lysine. Reaction R00451.

[PreQ1 biosynthesis, GTP => 7-Aminomethyl-7-deazaguanine (module M00988, complete in this genome)]
1) GTP <=> Formamidopyrimidine nucleoside triphosphate. GTP + H2O <=> Formamidopyrimidine nucleoside triphosphate (R00428, EC 3.5.4.16). Catalysed by GTP cyclohydrolase IA: folE (KAI36_00741).
2) Formamidopyrimidine nucleoside triphosphate <=> 2,5-Diaminopyrimidine nucleoside triphosphate. Formamidopyrimidine nucleoside triphosphate + H2O <=> 2,5-Diaminopyrimidine nucleoside triphosphate + Formate (R05046, EC 3.5.4.16). Catalysed by GTP cyclohydrolase IA: folE.
3) 2,5-Diaminopyrimidine nucleoside triphosphate <=> 2,5-Diamino-6-(5'-triphosphoryl-3',4'-trihydroxy-2'-oxopentyl)-amino-4-oxopyrimidine (R05048, EC 3.5.4.16). Catalysed by GTP cyclohydrolase IA: folE.
4) 2,5-Diamino-6-(5'-triphosphoryl-3',4'-trihydroxy-2'-oxopentyl)-amino-4-oxopyrimidine <=> 7,8-Dihydroneopterin 3'-triphosphate. 7,8-Dihydroneopterin 3'-triphosphate + H2O <=> 2,5-Diamino-6-(5'-triphosphoryl-3',4'-trihydroxy-2'-oxopentyl)-amino-4-oxopyrimidine (R04639, EC 3.5.4.16). Catalysed by GTP cyclohydrolase IA: folE.
5) 7,8-Dihydroneopterin 3'-triphosphate <=> 6-Carboxy-5,6,7,8-tetrahydropterin. Reaction R09959.
6) 6-Carboxy-5,6,7,8-tetrahydropterin <=> 7-Carboxy-7-carbaguanine. 6-Carboxy-5,6,7,8-tetrahydropterin <=> 7-Carboxy-7-carbaguanine + Ammonia (R10002, EC 4.3.99.3). Catalysed by 7-carboxy-7-deazaguanine synthase: queE (KAI36_01136).
7) 7-Carboxy-7-carbaguanine <=> 7-Cyano-7-carbaguanine. 2 ATP + Ammonia + 7-Carboxy-7-carbaguanine <=> 2 AMP + 2 Diphosphate + 7-Cyano-7-carbaguanine (R09978, EC 6.3.4.20). Catalysed by 7-cyano-7-deazaguanine synthase: queC (KAI36_01138).
8) 7-Cyano-7-carbaguanine <=> 7-Aminomethyl-7-carbaguanine. 7-Aminomethyl-7-carbaguanine + 2 NADP+ <=> 7-Cyano-7-carbaguanine + 2 NADPH + 2 H+ (R07605, EC 1.7.1.13). Catalysed by 7-cyano-7-deazaguanine reductase: queF (KAI36_01135).

[Shikimate pathway, phosphoenolpyruvate + erythrose-4P => chorismate (module M00022, complete in this genome)]
1) Phosphoenolpyruvate + D-Erythrose 4-phosphate <=> 2-Dehydro-3-deoxy-D-arabino-heptonate 7-phosphate. Phosphoenolpyruvate + D-Erythrose 4-phosphate + H2O <=> 2-Dehydro-3-deoxy-D-arabino-heptonate 7-phosphate + Orthophosphate (R01826, EC 2.5.1.54). Catalysed by 3-deoxy-7-phosphoheptulonate synthase: aroF (KAI36_01524); 3-deoxy-7-phosphoheptulonate synthase / chorismate mutase: aroA_1 (KAI36_01095).
2) 2-Dehydro-3-deoxy-D-arabino-heptonate 7-phosphate <=> 3-Dehydroquinate. 2-Dehydro-3-deoxy-D-arabino-heptonate 7-phosphate <=> 3-Dehydroquinate + Orthophosphate (R03083, EC 4.2.3.4). Catalysed by 3-dehydroquinate synthase: aroB (KAI36_03093).
3) 3-Dehydroquinate <=> 3-Dehydroshikimate. 3-Dehydroquinate <=> 3-Dehydroshikimate + H2O (R03084, EC 4.2.1.10). Catalysed by 3-dehydroquinate dehydratase I: aroD (KAI36_00917).
4) 3-Dehydroshikimate <=> Shikimate. Reaction R02413.
5) Shikimate <=> Shikimate 3-phosphate. ATP + Shikimate <=> ADP + Shikimate 3-phosphate (R02412, EC 2.7.1.71). Catalysed by shikimate kinase: aroK (KAI36_00918).
6) Shikimate 3-phosphate <=> 5-O-(1-Carboxyvinyl)-3-phosphoshikimate. Phosphoenolpyruvate + Shikimate 3-phosphate <=> Orthophosphate + 5-O-(1-Carboxyvinyl)-3-phosphoshikimate (R03460, EC 2.5.1.19). Catalysed by 3-phosphoshikimate 1-carboxyvinyltransferase: aroA_2 (KAI36_03309).
7) 5-O-(1-Carboxyvinyl)-3-phosphoshikimate <=> Chorismate. 5-O-(1-Carboxyvinyl)-3-phosphoshikimate <=> Chorismate + Orthophosphate (R01714, EC 4.2.3.5). Catalysed by chorismate synthase: aroC (KAI36_03094).

[Isoleucine biosynthesis, threonine => 2-oxobutanoate => isoleucine (module M00570, complete in this genome)]
1) L-Threonine <=> 2-Oxobutanoate. L-Threonine <=> 2-Oxobutanoate + Ammonia (R00996, EC 4.3.1.19). Catalysed by threonine dehydratase: ilvA (KAI36_00831).
2) 2-Oxobutanoate <=> (S)-2-Aceto-2-hydroxybutanoate. Pyruvate + 2-Oxobutanoate <=> (S)-2-Aceto-2-hydroxybutanoate + CO2 (R08648, EC 2.2.1.6). Catalysed by acetolactate synthase I/III small subunit: ilvH (KAI36_01476).
3) (S)-2-Aceto-2-hydroxybutanoate <=> (R)-3-Hydroxy-3-methyl-2-oxopentanoate (R05069, EC 1.1.1.86). Catalysed by ketol-acid reductoisomerase: ilvC (KAI36_01477).
4) (R)-3-Hydroxy-3-methyl-2-oxopentanoate => (R)-2,3-Dihydroxy-3-methylpentanoate. (R)-2,3-Dihydroxy-3-methylpentanoate + NADP+ <=> (R)-3-Hydroxy-3-methyl-2-oxopentanoate + NADPH + H+ (R05068, EC 1.1.1.86). Catalysed by ketol-acid reductoisomerase: ilvC.
5) (R)-2,3-Dihydroxy-3-methylpentanoate <=> (S)-3-Methyl-2-oxopentanoic acid. (R)-2,3-Dihydroxy-3-methylpentanoate <=> (S)-3-Methyl-2-oxopentanoic acid + H2O (R05070, EC 4.2.1.9). Catalysed by dihydroxy-acid dehydratase: ilvD (KAI36_04005).
6) (S)-3-Methyl-2-oxopentanoic acid <=> L-Isoleucine. L-Isoleucine + 2-Oxoglutarate <=> (S)-3-Methyl-2-oxopentanoic acid + L-Glutamate (R02199, EC 2.6.1.42). Catalysed by branched-chain amino acid aminotransferase: ilvE_2 (KAI36_04078).

[Pyrimidine ribonucleotide biosynthesis, UMP => UDP/UTP,CDP/CTP (module M00052, complete in this genome)]
1) UMP <=> UDP. ATP + UMP <=> ADP + UDP (R00158, EC 2.7.4.22). Catalysed by uridylate kinase: pyrH (KAI36_02061).
2) UDP <=> UTP. ATP + UDP <=> ADP + UTP (R00156, EC 2.7.4.6). Catalysed by nucleoside-diphosphate kinase: ndk (KAI36_03096).
3) UTP <=> CTP. ATP + UTP + Ammonia <=> ADP + Orthophosphate + CTP (R00571, EC 6.3.4.2). Catalysed by CTP synthase: pyrG (KAI36_00139). Alternatively: ATP + UTP + L-Glutamine + H2O <=> ADP + Orthophosphate + CTP + L-Glutamate (R00573, EC 6.3.4.2). Catalysed by CTP synthase: pyrG.
4) CTP <=> CDP. ATP + CDP <=> ADP + CTP (R00570, EC 2.7.4.6). Catalysed by nucleoside-diphosphate kinase: ndk.

[Citrate cycle, second carbon oxidation, 2-oxoglutarate => oxaloacetate (module M00011, complete in this genome)]
1) 2-Oxoglutarate + Enzyme N6-(lipoyl)lysine => [Dihydrolipoyllysine-residue succinyltransferase] S-succinyldihydrolipoyllysine. 2-Oxoglutarate + Thiamin diphosphate <=> 3-Carboxy-1-hydroxypropyl-ThPP + CO2 (R00621, EC 1.2.4.2). Catalysed by 2-oxoglutarate dehydrogenase E1 component: odhA (KAI36_01454). Then: 3-Carboxy-1-hydroxypropyl-ThPP + Enzyme N6-(lipoyl)lysine <=> [Dihydrolipoyllysine-residue succinyltransferase] S-succinyldihydrolipoyllysine + Thiamin diphosphate (R03316, EC 1.2.4.2). Catalysed by 2-oxoglutarate dehydrogenase E1 component: odhA. Alternatively: 2-Oxoglutarate + Enzyme N6-(lipoyl)lysine <=> [Dihydrolipoyllysine-residue succinyltransferase] S-succinyldihydrolipoyllysine + CO2 (R01700, EC 1.2.4.2). Catalysed by 2-oxoglutarate dehydrogenase E1 component: odhA.
2) [Dihydrolipoyllysine-residue succinyltransferase] S-succinyldihydrolipoyllysine => Succinyl-CoA + Enzyme N6-(dihydrolipoyl)lysine. Succinyl-CoA + Enzyme N6-(dihydrolipoyl)lysine <=> CoA + [Dihydrolipoyllysine-residue succinyltransferase] S-succinyldihydrolipoyllysine (R02570, EC 2.3.1.61). Catalysed by 2-oxoglutarate dehydrogenase E2 component (dihydrolipoamide succinyltransferase): odhB_1 (KAI36_01455).
3) Enzyme N6-(dihydrolipoyl)lysine <=> Enzyme N6-(lipoyl)lysine. Enzyme N6-(dihydrolipoyl)lysine + NAD+ <=> Enzyme N6-(lipoyl)lysine + NADH + H+ (R07618, EC 1.8.1.4). Catalysed by dihydrolipoyl dehydrogenase: pdhD_1 (KAI36_01730), pdhD_2 (KAI36_02885), lpd (KAI36_03174).
4) Succinyl-CoA <=> Succinate. ATP + Succinate + CoA <=> ADP + Orthophosphate + Succinyl-CoA (R00405, EC 6.2.1.5). Catalysed by succinyl-CoA synthetase alpha subunit: sucD (KAI36_02016); succinyl-CoA synthetase beta subunit: sucC (KAI36_02015).
5) Succinate <=> Fumarate. Quinone + Succinate <=> Hydroquinone + Fumarate (R02164, EC 1.3.5.1). Catalysed by succinate dehydrogenase flavoprotein subunit: frdA (KAI36_04302); succinate dehydrogenase iron-sulfur subunit: frdB (KAI36_04301).
6) Fumarate <=> (S)-Malate. (S)-Malate <=> Fumarate + H2O (R01082, EC 4.2.1.2). Catalysed by fumarate hydratase, class II: fumC (KAI36_02780).
7) (S)-Malate <=> Oxaloacetate. (S)-Malate + NAD+ <=> Oxaloacetate + NADH + H+ (R00342, EC 1.1.1.37). Catalysed by malate dehydrogenase: mdh (KAI36_01699).

[Pyrimidine deoxyribonucleotide biosynthesis, UDP => dTTP (module M00938, complete in this genome)]
1) UDP <=> dUDP. dUDP + Thioredoxin disulfide + H2O <=> Thioredoxin + UDP (R02018, EC 1.17.4.1). Catalysed by ribonucleoside-diphosphate reductase alpha chain: nrdE_1 (KAI36_00491), nrdE_2 (KAI36_01903).
2) dUDP <=> dUTP. ATP + dUDP <=> ADP + dUTP (R02331, EC 2.7.4.6). Catalysed by nucleoside-diphosphate kinase: ndk.
